A KEGG organism pathway
Organism: Dickeya aquatica (Prokaryotes > Bacteria > Enterobacteria > Dickeya) (part 3 of 9)
Genes are placed on KEGG's reference pathway by orthology. The organism may not use every step.

## Reaction sequence 16
(1) GTP <=> 2,5-Diamino-6-(5-phospho-D-ribosylamino)pyrimidin-4(3H)-one. GTP + 4 H2O <=> Formate + 2,5-Diamino-6-(5-phospho-D-ribosylamino)pyrimidin-4(3H)-one + 2 Orthophosphate (R00425, EC 3.5.4.25). Catalysed by GTP cyclohydrolase II: ribA (DAQ1742_02713).
(2) 2,5-Diamino-6-(5-phospho-D-ribosylamino)pyrimidin-4(3H)-one <=> 5-Amino-6-(5'-phosphoribosylamino)uracil. 2,5-Diamino-6-(5-phospho-D-ribosylamino)pyrimidin-4(3H)-one + H2O <=> 5-Amino-6-(5'-phosphoribosylamino)uracil + Ammonia (R03459, EC 3.5.4.26). Catalysed by diaminohydroxyphosphoribosylaminopyrimidine deaminase / 5-amino-6-(5-phosphoribosylamino)uracil reductase: ribD (DAQ1742_03234).
(3) 5-Amino-6-(5'-phosphoribosylamino)uracil <=> 5-Amino-6-(5'-phospho-D-ribitylamino)uracil. 5-Amino-6-(5'-phospho-D-ribitylamino)uracil + NADP+ <=> 5-Amino-6-(5'-phosphoribosylamino)uracil + NADPH + H+ (R03458, EC 1.1.1.193). Catalysed by diaminohydroxyphosphoribosylaminopyrimidine deaminase / 5-amino-6-(5-phosphoribosylamino)uracil reductase: ribD.
(4) 5-Amino-6-(5'-phospho-D-ribitylamino)uracil <=> 5-Amino-6-(1-D-ribitylamino)uracil. 5-Amino-6-(5'-phospho-D-ribitylamino)uracil + H2O <=> 5-Amino-6-(1-D-ribitylamino)uracil + Orthophosphate (R07280, EC 3.1.3.104). Catalysed by FMN hydrolase / 5-amino-6-(5-phospho-D-ribitylamino)uracil phosphatase: yigB (DAQ1742_04199).
(5) New starting compound: D-Ribulose 5-phosphate <=> L-3,4-Dihydroxybutan-2-one 4-phosphate. D-Ribulose 5-phosphate <=> L-3,4-Dihydroxybutan-2-one 4-phosphate + Formate (R07281, EC 4.1.99.12). Catalysed by 3,4-dihydroxy 2-butanone 4-phosphate synthase: ribB (DAQ1742_00876).
(6) 5-Amino-6-(1-D-ribitylamino)uracil + L-3,4-Dihydroxybutan-2-one 4-phosphate <=> 6,7-Dimethyl-8-(D-ribityl)lumazine. 5-Amino-6-(1-D-ribitylamino)uracil + L-3,4-Dihydroxybutan-2-one 4-phosphate <=> 6,7-Dimethyl-8-(D-ribityl)lumazine + 2 H2O + Orthophosphate (R04457, EC 2.5.1.78). Catalysed by 6,7-dimethyl-8-ribityllumazine synthase: ribE (DAQ1742_03233).
(7) 6,7-Dimethyl-8-(D-ribityl)lumazine <=> Riboflavin. 2 6,7-Dimethyl-8-(D-ribityl)lumazine <=> Riboflavin + 5-Amino-6-(1-D-ribitylamino)uracil (R00066, EC 2.5.1.9). Catalysed by riboflavin synthase: ribC (DAQ1742_02735).
(8) Riboflavin <=> FMN. ATP + Riboflavin <=> ADP + FMN (R00549, EC 2.7.1.26). Catalysed by riboflavin kinase / FMN adenylyltransferase: ribF (DAQ1742_03878).
(9) FMN <=> FAD. ATP + FMN <=> Diphosphate + FAD (R00161, EC 2.7.7.2). Catalysed by riboflavin kinase / FMN adenylyltransferase: ribF.

## Reaction sequence 17
(1) Chorismate <=> Isochorismate (R01717, EC 5.4.4.2). Catalysed by isochorismate synthase: cbsC (DAQ1742_01259); menaquinone-specific isochorismate synthase: menF (DAQ1742_03107).
(2) Isochorismate <=> 2-Succinyl-5-enolpyruvyl-6-hydroxy-3-cyclohexene-1-carboxylate. Isochorismate + 2-Oxoglutarate <=> 2-Succinyl-5-enolpyruvyl-6-hydroxy-3-cyclohexene-1-carboxylate + CO2 (R08165, EC 2.2.1.9). Catalysed by 2-succinyl-5-enolpyruvyl-6-hydroxy-3-cyclohexene-1-carboxylate synthase: menD (DAQ1742_03105).
(3) 2-Succinyl-5-enolpyruvyl-6-hydroxy-3-cyclohexene-1-carboxylate <=> (1R,6R)-6-Hydroxy-2-succinylcyclohexa-2,4-diene-1-carboxylate. 2-Succinyl-5-enolpyruvyl-6-hydroxy-3-cyclohexene-1-carboxylate <=> (1R,6R)-6-Hydroxy-2-succinylcyclohexa-2,4-diene-1-carboxylate + Pyruvate (R08166, EC 4.2.99.20). Catalysed by 2-succinyl-6-hydroxy-2,4-cyclohexadiene-1-carboxylate synthase: menH (DAQ1742_03104).
(4) (1R,6R)-6-Hydroxy-2-succinylcyclohexa-2,4-diene-1-carboxylate <=> 2-Succinylbenzoate. 2-Succinylbenzoate + H2O <=> (1R,6R)-6-Hydroxy-2-succinylcyclohexa-2,4-diene-1-carboxylate (R04031, EC 4.2.1.113). Catalysed by o-succinylbenzoate synthase: menC (DAQ1742_03102).
(5) 2-Succinylbenzoate <=> 2-Succinylbenzoyl-CoA. ATP + 2-Succinylbenzoate + CoA <=> AMP + Diphosphate + 2-Succinylbenzoyl-CoA (R04030, EC 6.2.1.26). Catalysed by o-succinylbenzoate---CoA ligase: menE (DAQ1742_03101).
(6) 2-Succinylbenzoyl-CoA <=> 1,4-Dihydroxy-2-naphthoyl-CoA. 2-Succinylbenzoyl-CoA <=> 1,4-Dihydroxy-2-naphthoyl-CoA + H2O (R07263, EC 4.1.3.36). Catalysed by naphthoate synthase: menB (DAQ1742_03103).
(7) 1,4-Dihydroxy-2-naphthoyl-CoA <=> 1,4-Dihydroxy-2-naphthoate. 1,4-Dihydroxy-2-naphthoyl-CoA + H2O <=> 1,4-Dihydroxy-2-naphthoate + CoA (R07262, EC 3.1.2.28). Catalysed by 1,4-dihydroxy-2-naphthoyl-CoA hydrolase: entH (DAQ1742_01255), menI (DAQ1742_02761).
(8) 1,4-Dihydroxy-2-naphthoate + all-trans-Polyprenyl diphosphate <=> Demethylmenaquinol. all-trans-Polyprenyl diphosphate + 1,4-Dihydroxy-2-naphthoate <=> Demethylmenaquinol + Diphosphate + CO2 (R10757, EC 2.5.1.74). Catalysed by 1,4-dihydroxy-2-naphthoate polyprenyltransferase: menA (DAQ1742_04298).
(9) Demethylmenaquinol <=> Menaquinol. Demethylmenaquinol + S-Adenosyl-L-methionine <=> Menaquinol + S-Adenosyl-L-homocysteine (R09736, EC 2.1.1.163). Catalysed by demethylmenaquinone methyltransferase / 2-methoxy-6-polyprenyl-1,4-benzoquinol methylase: ubiE (DAQ1742_00254).

## Reaction sequence 18
(1) Chorismate <=> 4-Hydroxybenzoate. 4-Hydroxybenzoate + Pyruvate <=> Chorismate (R01302, EC 4.1.3.40). Catalysed by chorismate lyase: ubiC (DAQ1742_00596).
(2) 4-Hydroxybenzoate + all-trans-Polyprenyl diphosphate <=> 4-Hydroxy-3-polyprenylbenzoate. all-trans-Polyprenyl diphosphate + 4-Hydroxybenzoate <=> 4-Hydroxy-3-polyprenylbenzoate + Diphosphate (R05000, EC 2.5.1.39). Catalysed by 4-hydroxybenzoate polyprenyltransferase: ubiA (DAQ1742_00597).
(3) 4-Hydroxy-3-polyprenylbenzoate <=> 2-Polyprenylphenol. 2-Polyprenylphenol + CO2 <=> 4-Hydroxy-3-polyprenylbenzoate (R04985, EC 4.1.1.98). Catalysed by 4-hydroxy-3-polyprenylbenzoate decarboxylase: ubiD (DAQ1742_00263); flavin prenyltransferase: ubiX (DAQ1742_01333).
(4) 2-Polyprenylphenol <=> 2-Polyprenyl-6-hydroxyphenol. 2-Polyprenylphenol + NADPH + H+ + Oxygen <=> 2-Polyprenyl-6-hydroxyphenol + NADP+ + H2O (R08768, EC 1.14.13.240). Catalysed by 2-polyprenylphenol 6-hydroxylase: ubiI (DAQ1742_00550).
(5) 2-Polyprenyl-6-hydroxyphenol <=> 2-Polyprenyl-6-methoxyphenol. 2-Polyprenyl-6-hydroxyphenol + S-Adenosyl-L-methionine <=> 2-Polyprenyl-6-methoxyphenol + S-Adenosyl-L-homocysteine (R08769, EC 2.1.1.222). Catalysed by 2-polyprenyl-6-hydroxyphenyl methylase / 3-demethylubiquinone-9 3-methyltransferase: ubiG (DAQ1742_03113).
(6) 2-Polyprenyl-6-methoxyphenol <=> 2-Methoxy-6-all-trans-polyprenyl-1,4-benzoquinol. 2-Polyprenyl-6-methoxyphenol + Oxygen <=> 2-Methoxy-6-all-trans-polyprenyl-1,4-benzoquinol + H2O (R12658, EC 1.14.13.-). Catalysed by 2-octaprenyl-6-methoxyphenol hydroxylase: ubiH (DAQ1742_00551).
(7) 2-Methoxy-6-all-trans-polyprenyl-1,4-benzoquinol <=> 5-Methoxy-2-methyl-3-(all-trans-polyprenyl)benzene-1,4-diol. S-Adenosyl-L-methionine + 2-Methoxy-6-all-trans-polyprenyl-1,4-benzoquinol <=> S-Adenosyl-L-homocysteine + 5-Methoxy-2-methyl-3-(all-trans-polyprenyl)benzene-1,4-diol (R09737, EC 2.1.1.201). Catalysed by demethylmenaquinone methyltransferase / 2-methoxy-6-polyprenyl-1,4-benzoquinol methylase: ubiE.
(8) 5-Methoxy-2-methyl-3-(all-trans-polyprenyl)benzene-1,4-diol <=> 3-Demethylubiquinol. 5-Methoxy-2-methyl-3-(all-trans-polyprenyl)benzene-1,4-diol + Reduced acceptor + Oxygen <=> 3-Demethylubiquinol + Acceptor + H2O (R12067, EC 1.14.99.60). Catalysed by 3-demethoxyubiquinol 3-hydroxylase: ubiF (DAQ1742_03029).
(9) 3-Demethylubiquinol <=> Ubiquinol. S-Adenosyl-L-methionine + 3-Demethylubiquinol <=> S-Adenosyl-L-homocysteine + Ubiquinol (R12657, EC 2.1.1.64). Catalysed by 2-polyprenyl-6-hydroxyphenyl methylase / 3-demethylubiquinone-9 3-methyltransferase: ubiG.

## Reaction sequence 19 (genes listed for only part of it)
(1) Sulfur-carrier protein <=> Adenylyl-[sulfur-carrier protein]. Sulfur-carrier protein + ATP <=> Adenylyl-[sulfur-carrier protein] + Diphosphate (R07459, EC 2.7.7.73). Catalysed by sulfur carrier protein ThiS adenylyltransferase: thiF (DAQ1742_00303).
(2) Adenylyl-[sulfur-carrier protein] <=> Thiocarboxy-[sulfur-carrier protein]. [Enzyme]-S-sulfanylcysteine + Adenylyl-[sulfur-carrier protein] + Reduced acceptor <=> AMP + Thiocarboxy-[sulfur-carrier protein] + [Enzyme]-cysteine + Acceptor (R07461, EC 2.8.1.4). Catalysed by tRNA uracil 4-sulfurtransferase: thiI (DAQ1742_03227).
(3) New starting compound: L-Tyrosine <=> Iminoglycine. L-Tyrosine + S-Adenosyl-L-methionine + Reduced acceptor <=> Iminoglycine + 4-Cresol + 5'-Deoxyadenosine + L-Methionine + Acceptor (R10246, EC 4.1.99.19). Catalysed by 2-iminoacetate synthase: thiH (DAQ1742_00300).
(4) 1-Deoxy-D-xylulose 5-phosphate + Iminoglycine + Thiocarboxy-[sulfur-carrier protein] <=> 2-[(2R,5Z)-2-Carboxy-4-methylthiazol-5(2H)-ylidene]ethyl phosphate. 1-Deoxy-D-xylulose 5-phosphate + Iminoglycine + Thiocarboxy-[sulfur-carrier protein] <=> 2-[(2R,5Z)-2-Carboxy-4-methylthiazol-5(2H)-ylidene]ethyl phosphate + Sulfur-carrier protein + 2 H2O (R10247, EC 2.8.1.10). Catalysed by thiazole synthase: thiG (DAQ1742_00301).
(5) 2-[(2R,5Z)-2-Carboxy-4-methylthiazol-5(2H)-ylidene]ethyl phosphate <=> 2-(2-Carboxy-4-methylthiazol-5-yl)ethyl phosphate. Reaction R09977. No gene is listed for this step.
(6) New starting compound: Aminoimidazole ribotide <=> 4-Amino-2-methyl-5-(phosphooxymethyl)pyrimidine. Aminoimidazole ribotide + S-Adenosyl-L-methionine <=> 4-Amino-2-methyl-5-(phosphooxymethyl)pyrimidine + 5'-Deoxyadenosine + L-Methionine + Formate + CO (R03472, EC 4.1.99.17). Catalysed by phosphomethylpyrimidine synthase: thiC (DAQ1742_00305).
(7) 4-Amino-2-methyl-5-(phosphooxymethyl)pyrimidine <=> 4-Amino-5-hydroxymethyl-2-methylpyrimidine diphosphate. ATP + 4-Amino-2-methyl-5-(phosphooxymethyl)pyrimidine <=> ADP + 4-Amino-5-hydroxymethyl-2-methylpyrimidine diphosphate (R04509, EC 2.7.4.7). Catalysed by hydroxymethylpyrimidine/phosphomethylpyrimidine kinase: thiD (DAQ1742_01124).
(8) 4-Amino-5-hydroxymethyl-2-methylpyrimidine diphosphate + 2-(2-Carboxy-4-methylthiazol-5-yl)ethyl phosphate <=> Thiamin monophosphate. 4-Amino-5-hydroxymethyl-2-methylpyrimidine diphosphate + 2-(2-Carboxy-4-methylthiazol-5-yl)ethyl phosphate <=> Thiamin monophosphate + Diphosphate + CO2 (R10712, EC 2.5.1.3). Catalysed by thiamine-phosphate pyrophosphorylase: thiE (DAQ1742_00304).
(9) Thiamin monophosphate <=> Thiamin diphosphate. ATP + Thiamin monophosphate <=> ADP + Thiamin diphosphate (R00617, EC 2.7.4.16). Catalysed by thiamine-monophosphate kinase: thiL (DAQ1742_03231).

## Reaction sequence 20
(1) ADP <=> dADP. dADP + Thioredoxin disulfide + H2O <=> Thioredoxin + ADP (R02017, EC 1.17.4.1). Catalysed by ribonucleoside-diphosphate reductase alpha chain: nrdA (DAQ1742_03114); ribonucleoside-diphosphate reductase beta chain: nrdB (DAQ1742_03115).
(2) dADP <=> dATP. ATP + dADP <=> ADP + dATP (R01137, EC 2.7.4.6). Catalysed by nucleoside-diphosphate kinase: ndk (DAQ1742_01104).
(3) New starting compound: GDP <=> dGDP. dGDP + Thioredoxin disulfide + H2O <=> GDP + Thioredoxin (R02019, EC 1.17.4.1). Catalysed by ribonucleoside-diphosphate reductase alpha chain: nrdA; ribonucleoside-diphosphate reductase beta chain: nrdB.
(4) dGDP <=> dGTP. ATP + dGDP <=> ADP + dGTP (R01857, EC 2.7.4.6). Catalysed by nucleoside-diphosphate kinase: ndk.
(5) New starting compound: CDP <=> dCDP. dCDP + Thioredoxin disulfide + H2O <=> Thioredoxin + CDP (R02024, EC 1.17.4.1). Catalysed by ribonucleoside-diphosphate reductase alpha chain: nrdA; ribonucleoside-diphosphate reductase beta chain: nrdB.
(6) dCDP <=> dCTP. ATP + dCDP <=> ADP + dCTP (R02326, EC 2.7.4.6). Catalysed by nucleoside-diphosphate kinase: ndk.
(7) New starting compound: UDP <=> dUDP. dUDP + Thioredoxin disulfide + H2O <=> Thioredoxin + UDP (R02018, EC 1.17.4.1). Catalysed by ribonucleoside-diphosphate reductase alpha chain: nrdA; ribonucleoside-diphosphate reductase beta chain: nrdB.
(8) dUDP <=> dUTP. ATP + dUDP <=> ADP + dUTP (R02331, EC 2.7.4.6). Catalysed by nucleoside-diphosphate kinase: ndk.

## Reaction sequence 21
(1) Oxaloacetate <=> Phosphoenolpyruvate. ATP + Oxaloacetate <=> ADP + Phosphoenolpyruvate + CO2 (R00341, EC 4.1.1.49). Catalysed by phosphoenolpyruvate carboxykinase (ATP): pck (DAQ1742_04140).
(2) Phosphoenolpyruvate <=> 2-Phospho-D-glycerate. Reaction R00658 (eno), as in step 9 of reaction sequence 12.
(3) 2-Phospho-D-glycerate <=> 3-Phospho-D-glycerate. Reaction R01518 (gpmA, ytjC), as in step 8 of reaction sequence 12.
(4) 3-Phospho-D-glycerate <=> 3-Phospho-D-glyceroyl phosphate. Reaction R01512 (pgk), as in step 7 of reaction sequence 12.
(5) 3-Phospho-D-glyceroyl phosphate <=> D-Glyceraldehyde 3-phosphate. Reaction R01061 (gapA), as in step 6 of reaction sequence 12.
(6) D-Glyceraldehyde 3-phosphate <=> Glycerone phosphate. Reaction R01015 (tpiA), as in step 5 of reaction sequence 12.
(7) Glycerone phosphate + D-Glyceraldehyde 3-phosphate <=> D-Fructose 1,6-bisphosphate. Reaction R01068 (fbaA), as in step 4 of reaction sequence 12.
(8) D-Fructose 1,6-bisphosphate <=> D-Fructose 6-phosphate. D-Fructose 1,6-bisphosphate + H2O <=> D-Fructose 6-phosphate + Orthophosphate (R00762, EC 3.1.3.11). Catalysed by fructose-1,6-bisphosphatase II: glpX (DAQ1742_04304); fructose-1,6-bisphosphatase I: fbp (DAQ1742_03937).

## Reaction sequence 22
(1) L-Glutamyl-tRNA(Glu) <=> (S)-4-Amino-5-oxopentanoate. Reaction R04109 (hemA), as in step 2 of reaction sequence 9.
(2) (S)-4-Amino-5-oxopentanoate <=> 5-Aminolevulinate. Reaction R02272 (hemL), as in step 3 of reaction sequence 9.
(3) 5-Aminolevulinate <=> Porphobilinogen. Reaction R00036 (hemB), as in step 4 of reaction sequence 9.
(4) Porphobilinogen <=> Hydroxymethylbilane. Reaction R00084 (hemC), as in step 5 of reaction sequence 9.
(5) Hydroxymethylbilane <=> Uroporphyrinogen III. Reaction R03165 (hemD), as in step 6 of reaction sequence 9.
(6) Uroporphyrinogen III <=> Precorrin 2. 2 S-Adenosyl-L-methionine + Uroporphyrinogen III <=> 2 S-Adenosyl-L-homocysteine + Precorrin 2 (R03194, EC 2.1.1.107). Catalysed by uroporphyrin-III C-methyltransferase / precorrin-2 dehydrogenase / sirohydrochlorin ferrochelatase: cysG (DAQ1742_03534); uroporphyrin-III C-methyltransferase: nirE (DAQ1742_01398); uroporphyrin-III C-methyltransferase: hemX (DAQ1742_04210).
(7) Precorrin 2 <=> Sirohydrochlorin. Precorrin 2 + NAD+ <=> Sirohydrochlorin + NADH + H+ (R03947, EC 1.3.1.76). Catalysed by uroporphyrin-III C-methyltransferase / precorrin-2 dehydrogenase / sirohydrochlorin ferrochelatase: cysG.
(8) Sirohydrochlorin <=> Siroheme. Siroheme + 2 H+ <=> Fe2+ + Sirohydrochlorin (R02864, EC 4.99.1.4). Catalysed by uroporphyrin-III C-methyltransferase / precorrin-2 dehydrogenase / sirohydrochlorin ferrochelatase: cysG.

## Reaction sequence 23
(1) Chorismate <=> 4-Hydroxybenzoate. Reaction R01302 (ubiC), as in step 1 of reaction sequence 18.
(2) 4-Hydroxybenzoate + all-trans-Polyprenyl diphosphate <=> 4-Hydroxy-3-polyprenylbenzoate. Reaction R05000 (ubiA), as in step 2 of reaction sequence 18.
(3) 4-Hydroxy-3-polyprenylbenzoate <=> 2-Polyprenylphenol. Reaction R04985 (ubiD, ubiX), as in step 3 of reaction sequence 18.
(4) 2-Polyprenylphenol <=> 2-Polyprenyl-6-hydroxyphenol. 2-Polyprenylphenol + Prephenate + Acceptor <=> 2-Polyprenyl-6-hydroxyphenol + Phenylpyruvate + CO2 + Reduced acceptor (R13439, EC 1.97.1.15). Catalysed by 2-(all-trans-polyprenyl)phenol 6-hydroxylase (prephenate) UbiU: yhbU (DAQ1742_00707); 2-(all-trans-polyprenyl)phenol 6-hydroxylase (prephenate) UbiV: yhbV (DAQ1742_00706).
(5) 2-Polyprenyl-6-hydroxyphenol <=> 2-Polyprenyl-6-methoxyphenol. Reaction R08769 (ubiG), as in step 5 of reaction sequence 18.
(6) 2-Polyprenyl-6-methoxyphenol <=> 2-Methoxy-6-all-trans-polyprenyl-1,4-benzoquinol. 2-Polyprenyl-6-methoxyphenol + Prephenate + Acceptor <=> 2-Methoxy-6-all-trans-polyprenyl-1,4-benzoquinol + Phenylpyruvate + CO2 + Reduced acceptor (R13440, EC 1.97.1.15). Catalysed by 2-(all-trans-polyprenyl)phenol 6-hydroxylase (prephenate) UbiU: yhbU; 2-(all-trans-polyprenyl)phenol 6-hydroxylase (prephenate) UbiV: yhbV.
(7) 2-Methoxy-6-all-trans-polyprenyl-1,4-benzoquinol <=> 5-Methoxy-2-methyl-3-(all-trans-polyprenyl)benzene-1,4-diol. Reaction R09737 (ubiE), as in step 7 of reaction sequence 18.
(8) 5-Methoxy-2-methyl-3-(all-trans-polyprenyl)benzene-1,4-diol <=> 3-Demethylubiquinol. 5-Methoxy-2-methyl-3-(all-trans-polyprenyl)benzene-1,4-diol + Prephenate + Acceptor <=> 3-Demethylubiquinol + Phenylpyruvate + CO2 + Reduced acceptor (R13441, EC 1.97.1.15). Catalysed by 2-(all-trans-polyprenyl)phenol 6-hydroxylase (prephenate) UbiU: yhbU; 2-(all-trans-polyprenyl)phenol 6-hydroxylase (prephenate) UbiV: yhbV.
(9) 3-Demethylubiquinol <=> Ubiquinol. Reaction R12657 (ubiG), as in step 9 of reaction sequence 18.

## Reaction sequence 24
(1) GTP <=> Formamidopyrimidine nucleoside triphosphate. Reaction R00428 (folE), as in step 1 of reaction sequence 3.
(2) Formamidopyrimidine nucleoside triphosphate <=> 2,5-Diaminopyrimidine nucleoside triphosphate. Reaction R05046 (folE), as in step 2 of reaction sequence 3.
(3) 2,5-Diaminopyrimidine nucleoside triphosphate <=> 2,5-Diamino-6-(5'-triphosphoryl-3',4'-trihydroxy-2'-oxopentyl)-amino-4-oxopyrimidine. Reaction R05048 (folE), as in step 3 of reaction sequence 3.
(4) 2,5-Diamino-6-(5'-triphosphoryl-3',4'-trihydroxy-2'-oxopentyl)-amino-4-oxopyrimidine <=> 7,8-Dihydroneopterin 3'-triphosphate. Reaction R04639 (folE), as in step 4 of reaction sequence 3.
(5) 7,8-Dihydroneopterin 3'-triphosphate <=> 6-Carboxy-5,6,7,8-tetrahydropterin. 7,8-Dihydroneopterin 3'-triphosphate + H2O <=> 6-Carboxy-5,6,7,8-tetrahydropterin + Acetaldehyde + Triphosphate (R09959, EC 4.1.2.50). Catalysed by 6-pyruvoyltetrahydropterin/6-carboxytetrahydropterin synthase: queD (DAQ1742_03543).
(6) 6-Carboxy-5,6,7,8-tetrahydropterin <=> 7-Carboxy-7-carbaguanine. 6-Carboxy-5,6,7,8-tetrahydropterin <=> 7-Carboxy-7-carbaguanine + Ammonia (R10002, EC 4.3.99.3). Catalysed by 7-carboxy-7-deazaguanine synthase: queE (DAQ1742_03544).
(7) 7-Carboxy-7-carbaguanine <=> 7-Cyano-7-carbaguanine. 2 ATP + Ammonia + 7-Carboxy-7-carbaguanine <=> 2 AMP + 2 Diphosphate + 7-Cyano-7-carbaguanine (R09978, EC 6.3.4.20). Catalysed by 7-cyano-7-deazaguanine synthase: queC (DAQ1742_03154).
(8) 7-Cyano-7-carbaguanine <=> 7-Aminomethyl-7-carbaguanine. 7-Aminomethyl-7-carbaguanine + 2 NADP+ <=> 7-Cyano-7-carbaguanine + 2 NADPH + 2 H+ (R07605, EC 1.7.1.13). Catalysed by 7-cyano-7-deazaguanine reductase: queF (DAQ1742_00896).

## Reaction sequence 25
(1) Phosphoenolpyruvate + D-Erythrose 4-phosphate <=> 2-Dehydro-3-deoxy-D-arabino-heptonate 7-phosphate. Phosphoenolpyruvate + D-Erythrose 4-phosphate + H2O <=> 2-Dehydro-3-deoxy-D-arabino-heptonate 7-phosphate + Orthophosphate (R01826, EC 2.5.1.54). Catalysed by 3-deoxy-7-phosphoheptulonate synthase: aroF (DAQ1742_00970), DAQ1742_01807, aroH (DAQ1742_02768), aroG (DAQ1742_02961).
(2) 2-Dehydro-3-deoxy-D-arabino-heptonate 7-phosphate <=> 3-Dehydroquinate. 2-Dehydro-3-deoxy-D-arabino-heptonate 7-phosphate <=> 3-Dehydroquinate + Orthophosphate (R03083, EC 4.2.3.4). Catalysed by 3-dehydroquinate synthase: aroB (DAQ1742_04126).
(3) 3-Dehydroquinate <=> 3-Dehydroshikimate. 3-Dehydroquinate <=> 3-Dehydroshikimate + H2O (R03084, EC 4.2.1.10). Catalysed by 3-dehydroquinate dehydratase II: aroQ (DAQ1742_00349).
(4) 3-Dehydroshikimate <=> Shikimate. Shikimate + NADP+ <=> 3-Dehydroshikimate + NADPH + H+ (R02413, EC 1.1.1.25). Catalysed by shikimate dehydrogenase: aroE (DAQ1742_04014).
(5) Shikimate <=> Shikimate 3-phosphate. ATP + Shikimate <=> ADP + Shikimate 3-phosphate (R02412, EC 2.7.1.71). Catalysed by shikimate kinase: aroL (DAQ1742_03264), aroK (DAQ1742_04127).
(6) Shikimate 3-phosphate <=> 5-O-(1-Carboxyvinyl)-3-phosphoshikimate. Phosphoenolpyruvate + Shikimate 3-phosphate <=> Orthophosphate + 5-O-(1-Carboxyvinyl)-3-phosphoshikimate (R03460, EC 2.5.1.19). Catalysed by 3-phosphoshikimate 1-carboxyvinyltransferase: aroA (DAQ1742_02082).
(7) 5-O-(1-Carboxyvinyl)-3-phosphoshikimate <=> Chorismate. 5-O-(1-Carboxyvinyl)-3-phosphoshikimate <=> Chorismate + Orthophosphate (R01714, EC 4.2.3.5). Catalysed by chorismate synthase: aroC (DAQ1742_01307).

## Reaction sequence 26
(1) D-Erythrose 4-phosphate <=> 4-Phospho-D-erythronate. D-Erythrose 4-phosphate + NAD+ + H2O <=> 4-Phospho-D-erythronate + NADH + H+ (R01825, EC 1.2.1.72). Catalysed by D-erythrose 4-phosphate dehydrogenase: epd (DAQ1742_03922).
(2) 4-Phospho-D-erythronate <=> 2-Oxo-3-hydroxy-4-phosphobutanoate. 4-Phospho-D-erythronate + NAD+ <=> 2-Oxo-3-hydroxy-4-phosphobutanoate + NADH + H+ (R04210, EC 1.1.1.290). Catalysed by erythronate-4-phosphate dehydrogenase: pdxB (DAQ1742_01321).
(3) 2-Oxo-3-hydroxy-4-phosphobutanoate <=> O-Phospho-4-hydroxy-L-threonine. O-Phospho-4-hydroxy-L-threonine + 2-Oxoglutarate <=> 2-Oxo-3-hydroxy-4-phosphobutanoate + L-Glutamate (R05085, EC 2.6.1.52). Catalysed by phosphoserine aminotransferase: serC (DAQ1742_02081).
(4) O-Phospho-4-hydroxy-L-threonine <=> 2-Amino-3-oxo-4-phosphonooxybutyrate. O-Phospho-4-hydroxy-L-threonine + NAD+ <=> 2-Amino-3-oxo-4-phosphonooxybutyrate + NADH + H+ (R05681, EC 1.1.1.262). Catalysed by 4-hydroxythreonine-4-phosphate dehydrogenase: pdxA (DAQ1742_03859).
(5) 2-Amino-3-oxo-4-phosphonooxybutyrate <=> 3-Amino-2-oxopropyl phosphate. 2-Amino-3-oxo-4-phosphonooxybutyrate <=> 3-Amino-2-oxopropyl phosphate + CO2 (R07406, EC 1.1.1.262). Catalysed by 4-hydroxythreonine-4-phosphate dehydrogenase: pdxA.
(6) 3-Amino-2-oxopropyl phosphate <=> Pyridoxine phosphate. 3-Amino-2-oxopropyl phosphate + 1-Deoxy-D-xylulose 5-phosphate <=> Pyridoxine phosphate + Orthophosphate + 2 H2O (R05838, EC 2.6.99.2). Catalysed by pyridoxine 5-phosphate synthase: pdxJ (DAQ1742_01055).
(7) Pyridoxine phosphate <=> Pyridoxal phosphate. Pyridoxine phosphate + Oxygen <=> Hydrogen peroxide + Pyridoxal phosphate (R00278, EC 1.4.3.5). Catalysed by pyridoxamine 5'-phosphate oxidase: pdxH (DAQ1742_02719).

## Reaction sequence 27
(1) D-Fructose 6-phosphate <=> D-Glucosamine 6-phosphate. L-Glutamine + D-Fructose 6-phosphate <=> L-Glutamate + D-Glucosamine 6-phosphate (R00768, EC 2.6.1.16). Catalysed by glutamine---fructose-6-phosphate transaminase (isomerizing): glmS (DAQ1742_04474).
(2) D-Glucosamine 6-phosphate <=> alpha-D-Glucosamine 1-phosphate. alpha-D-Glucosamine 1-phosphate <=> D-Glucosamine 6-phosphate (R02060, EC 5.4.2.10). Catalysed by phosphoglucosamine mutase: glmM (DAQ1742_00691).
(3) alpha-D-Glucosamine 1-phosphate <=> N-Acetyl-alpha-D-glucosamine 1-phosphate. Acetyl-CoA + alpha-D-Glucosamine 1-phosphate <=> CoA + N-Acetyl-alpha-D-glucosamine 1-phosphate (R05332, EC 2.3.1.157). Catalysed by bifunctional UDP-N-acetylglucosamine pyrophosphorylase / glucosamine-1-phosphate N-acetyltransferase: glmU (DAQ1742_04475).
(4) N-Acetyl-alpha-D-glucosamine 1-phosphate <=> UDP-N-acetyl-alpha-D-glucosamine. UTP + N-Acetyl-alpha-D-glucosamine 1-phosphate <=> Diphosphate + UDP-N-acetyl-alpha-D-glucosamine (R00416, EC 2.7.7.23). Catalysed by bifunctional UDP-N-acetylglucosamine pyrophosphorylase / glucosamine-1-phosphate N-acetyltransferase: glmU.
(5) UDP-N-acetyl-alpha-D-glucosamine <=> UDP-N-acetyl-3-(1-carboxyvinyl)-D-glucosamine. Phosphoenolpyruvate + UDP-N-acetyl-alpha-D-glucosamine <=> UDP-N-acetyl-3-(1-carboxyvinyl)-D-glucosamine + Orthophosphate (R00660, EC 2.5.1.7). Catalysed by UDP-N-acetylglucosamine 1-carboxyvinyltransferase: murA (DAQ1742_00394).
(6) UDP-N-acetyl-3-(1-carboxyvinyl)-D-glucosamine <=> UDP-N-acetylmuramate. UDP-N-acetylmuramate + NAD+ <=> UDP-N-acetyl-3-(1-carboxyvinyl)-D-glucosamine + NADH + H+ (R03191, EC 1.3.1.98). Catalysed by UDP-N-acetylmuramate dehydrogenase: murB (DAQ1742_00277). Alternatively: UDP-N-acetylmuramate + NADP+ <=> UDP-N-acetyl-3-(1-carboxyvinyl)-D-glucosamine + NADPH + H+ (R03192, EC 1.3.1.98). Catalysed by UDP-N-acetylmuramate dehydrogenase: murB.

## Reaction sequence 28
(1) Chorismate <=> Anthranilate. Chorismate + Ammonia <=> Anthranilate + Pyruvate + H2O (R00985, EC 4.1.3.27). Catalysed by anthranilate synthase component I: trpE (DAQ1742_02228); anthranilate synthase component II: DAQ1742_02229. Alternatively: Chorismate + L-Glutamine <=> Anthranilate + Pyruvate + L-Glutamate (R00986, EC 4.1.3.27). Catalysed by anthranilate synthase component I: trpE; anthranilate synthase component II: DAQ1742_02229.
(2) Anthranilate <=> N-(5-Phospho-D-ribosyl)anthranilate. N-(5-Phospho-D-ribosyl)anthranilate + Diphosphate <=> Anthranilate + 5-Phospho-alpha-D-ribose 1-diphosphate (R01073, EC 2.4.2.18). Catalysed by anthranilate phosphoribosyltransferase: DAQ1742_04494.
(3) N-(5-Phospho-D-ribosyl)anthranilate <=> 1-(2-Carboxyphenylamino)-1-deoxy-D-ribulose 5-phosphate (R03509, EC 5.3.1.24). Catalysed by indole-3-glycerol phosphate synthase / phosphoribosylanthranilate isomerase: trpC (DAQ1742_02230).
(4) 1-(2-Carboxyphenylamino)-1-deoxy-D-ribulose 5-phosphate <=> Indoleglycerol phosphate. 1-(2-Carboxyphenylamino)-1-deoxy-D-ribulose 5-phosphate <=> Indoleglycerol phosphate + CO2 + H2O (R03508, EC 4.1.1.48). Catalysed by indole-3-glycerol phosphate synthase / phosphoribosylanthranilate isomerase: trpC.
(5) Indoleglycerol phosphate <=> L-Tryptophan. L-Serine + Indoleglycerol phosphate <=> L-Tryptophan + D-Glyceraldehyde 3-phosphate + H2O (R02722, EC 4.2.1.20). Catalysed by tryptophan synthase alpha chain: trpA (DAQ1742_02232); tryptophan synthase beta chain: trpB (DAQ1742_02231).

## Reaction sequence 29
(1) Uracil <=> 5,6-Dihydrouracil. 5,6-Dihydrouracil + NAD+ <=> Uracil + NADH + H+ (R00977, EC 1.3.1.1). Catalysed by dihydropyrimidine dehydrogenase (NAD+) subunit PreT: DAQ1742_04385; dihydropyrimidine dehydrogenase (NAD+) subunit PreA: pydA (DAQ1742_04384).
(2) 5,6-Dihydrouracil <=> 3-Ureidopropionate. 5,6-Dihydrouracil + H2O <=> 3-Ureidopropionate (R02269, EC 3.5.2.2). Catalysed by dihydropyrimidinase: dht (DAQ1742_04383).
(3) 3-Ureidopropionate <=> beta-Alanine. 3-Ureidopropionate + H2O <=> beta-Alanine + CO2 + Ammonia (R00905, EC 3.5.1.6). Catalysed by beta-ureidopropionase / N-carbamoyl-L-amino-acid hydrolase: DAQ1742_04382.
(4) New starting compound: Thymine <=> (R)-5,6-Dihydrothymine. (R)-5,6-Dihydrothymine + NAD+ <=> Thymine + NADH + H+ (R11026, EC 1.3.1.1). Catalysed by dihydropyrimidine dehydrogenase (NAD+) subunit PreT: DAQ1742_04385; dihydropyrimidine dehydrogenase (NAD+) subunit PreA: pydA.
(5) (R)-5,6-Dihydrothymine <=> (R)-3-Ureidoisobutyrate. (R)-5,6-Dihydrothymine + H2O <=> (R)-3-Ureidoisobutyrate (R03055, EC 3.5.2.2). Catalysed by dihydropyrimidinase: dht.
(6) (R)-3-Ureidoisobutyrate <=> (R)-3-Amino-2-methylpropanoate. (R)-3-Ureidoisobutyrate + H2O <=> (R)-3-Amino-2-methylpropanoate + CO2 + Ammonia (R04666, EC 3.5.1.6). Catalysed by beta-ureidopropionase / N-carbamoyl-L-amino-acid hydrolase: DAQ1742_04382.

## Reaction sequence 30
(1) L-Glutamine <=> Carbamoyl phosphate. 2 ATP + L-Glutamine + HCO3- + H2O <=> 2 ADP + Orthophosphate + L-Glutamate + Carbamoyl phosphate (R00575, EC 6.3.5.5). Catalysed by carbamoyl-phosphate synthase large subunit: carB (DAQ1742_03869); carbamoyl-phosphate synthase small subunit: carA (DAQ1742_03870).
(2) Carbamoyl phosphate <=> N-Carbamoyl-L-aspartate. Carbamoyl phosphate + L-Aspartate <=> Orthophosphate + N-Carbamoyl-L-aspartate (R01397, EC 2.1.3.2). Catalysed by aspartate carbamoyltransferase catalytic subunit: pyrB (DAQ1742_00483); aspartate carbamoyltransferase regulatory subunit: pyrI (DAQ1742_00482).
(3) N-Carbamoyl-L-aspartate <=> (S)-Dihydroorotate. (S)-Dihydroorotate + H2O <=> N-Carbamoyl-L-aspartate (R01993, EC 3.5.2.3). Catalysed by dihydroorotase: pyrC (DAQ1742_02852).
(4) (S)-Dihydroorotate <=> Orotate. (S)-Dihydroorotate + Quinone <=> Orotate + Hydroquinone (R01868, EC 1.3.5.2). Catalysed by dihydroorotate dehydrogenase: pyrD (DAQ1742_02776).
(5) Orotate + 5-Phospho-alpha-D-ribose 1-diphosphate <=> Orotidine 5'-phosphate. Orotidine 5'-phosphate + Diphosphate <=> Orotate + 5-Phospho-alpha-D-ribose 1-diphosphate (R01870, EC 2.4.2.10). Catalysed by orotate phosphoribosyltransferase: pyrE (DAQ1742_00211).
(6) Orotidine 5'-phosphate <=> UMP. Orotidine 5'-phosphate <=> UMP + CO2 (R00965, EC 4.1.1.23). Catalysed by orotidine-5'-phosphate decarboxylase: pyrF (DAQ1742_02708).

## Reaction sequence 31
(1) Acetyl-CoA + Oxaloacetate <=> Citrate. Reaction R00351 (gltA), as in step 1 of reaction sequence 6.

This pathway is Metabolic pathways - Dickeya aquatica.
KEGG pathway daq01100
